De Novo Triacylglycerol Biosynthesis TG(i-20:0/17:0/22:0) (SMP0040022, PW040926)

Organism: Homo sapiens
Category: Metabolite Pathway / Metabolic

Description:
A triglyceride (TG, triacylglycerol, TAG, or triacylglyceride) is an ester derived from glycerol and three fatty acids. Triglycerides are the main constituents of body fat in humans and other animals, as well as vegetable fat. They are also present in the blood to enable the bidirectional transference of adipose fat and blood glucose from the liver, and are a major component of human skin oils. (Wikipedia) De novo biosynthesis of triglycerides is also known as the phosphatidic acid pathway, and it is mainly associated with the liver and adipose tissue. All membrane-localized enzymes are coloured dark green in the image. First, dihydroxyacetone phosphate (or glycerone phosphate) from glycolysis is used by the cytosolic enzyme glycerol-3-phosphate dehydrogenase [NAD(+)] to synthesize sn-glycerol 3-phosphate. Second, the mitochondrial outer membrane enzyme glycerol-3-phosphate acyltransferase esterifies an acyl-group to the sn-1 position of sn-glycerol 3-phosphate to form 1-acyl-sn-glycerol 3-phosphate (lysophosphatidic acid or LPA). The next three steps are localized to the endoplasmic reticulum membrane. The enzyme 1-acyl-sn-glycerol-3-phosphate acyltransferase converts LPA into phosphatidic acid (1,2-diacyl-sn-glycerol 3-phosphate) by esterifying an acyl-group to the sn-2 position of the glycerol backbone. Next, magnesium-dependent phosphatidate phosphatase catalyzes the conversion of phosphatidic acid into diacylglycerol. Last, the enzyme diacylglycerol O-acyltransferase synthesizes triacylglycerol from diacylglycerol and a fatty acyl-CoA.

Steps:
1. NADH + Dihydroxyacetone phosphate + Hydrogen Ion => NAD + Glycerol 3-phosphate; catalyst: Glycerol-3-phosphate dehydrogenase [NAD(+)], cytoplasmic (GPD1)
2. Isoeicosanoyl-CoA + Glycerol 3-phosphate => Coenzyme A + LPA(i-20:0/0:0); catalyst: Glycerol-3-phosphate acyltransferase 1, mitochondrial (GPAM)
3. Heptadecanoyl-CoA + LPA(i-20:0/0:0) => Coenzyme A + PA(i-20:0/17:0); catalyst: 1-acyl-sn-glycerol-3-phosphate acyltransferase alpha (AGPAT1)
4. Water + PA(i-20:0/17:0) => DG(i-20:0/17:0/0:0) + Phosphate; catalyst: Phosphatidate phosphatase LPIN1 (LPIN1)
5. Docosanoyl-CoA + DG(i-20:0/17:0/0:0) => Coenzyme A + TG(i-20:0/17:0/22:0); catalyst: Diacylglycerol O-acyltransferase 1 (DGAT1)

Linked pathways:
Glycolysis via Dihydroxyacetone phosphate

Proteins:
Glycerol-3-phosphate acyltransferase 1, mitochondrial (GPAM, Q9HCL2); Glycerol-3-phosphate dehydrogenase [NAD(+)], cytoplasmic (GPD1, P21695); 1-acyl-sn-glycerol-3-phosphate acyltransferase alpha (AGPAT1, Q99943); Diacylglycerol O-acyltransferase 1 (DGAT1, O75907); Phosphatidate phosphatase LPIN1 (LPIN1, Q14693)

Metabolites:
Coenzyme A; DG(i-20:0/17:0/0:0); Dihydroxyacetone phosphate; Docosanoyl-CoA; Glycerol 3-phosphate; Heptadecanoyl-CoA; Hydrogen Ion; Isoeicosanoyl-CoA; LPA(i-20:0/0:0); NAD; NADH; PA(i-20:0/17:0); Phosphate; TG(i-20:0/17:0/22:0); Water

References:
PMID 18238778, PMID 21873652, PMID 16214399, PMID 8944226, PMID 24549054, PMID 7772607, PMID 14702039, PMID 17974005